A KEGG organism pathway
Organism: Streptomyces platensis (Prokaryotes > Bacteria > Actinomycetota > Streptomyces)
Genes are placed on KEGG's reference pathway by orthology. The organism may not use every step.
Only part of this genome's gene assignments is listed here. (part 1 of 3)

Reaction sequence 1 (genes listed for only part of it)
Step 1: Malonyl-CoA <=> 3,5,7,9,11,13,15-Heptaoxo-hexadecanoyl-[acp]. 8 Malonyl-CoA + Acyl-carrier protein <=> 3,5,7,9,11,13,15-Heptaoxo-hexadecanoyl-[acp] + 8 CO2 + 8 CoA (R09258, EC 2.3.1.-). Catalysed by minimal PKS ketosynthase (KS/KS alpha): CP981_11520, CP981_34530; minimal PKS chain-length factor (CLF/KS beta): CP981_11515, CP981_34525; minimal PKS acyl carrier protein: CP981_11510, CP981_34520.
Step 2: 3,5,7,9,11,13,15-Heptaoxo-hexadecanoyl-[acp] <=> 7,9,12-Octaketide intermediate 1 (R09259). Catalysed by minimal PKS ketosynthase (KS/KS alpha): CP981_11520, CP981_34530; minimal PKS chain-length factor (CLF/KS beta): CP981_11515, CP981_34525; minimal PKS acyl carrier protein: CP981_11510, CP981_34520.
Step 3: 7,9,12-Octaketide intermediate 1 <=> 7,9,12-Octaketide intermediate 2. 7,9,12-Octaketide intermediate 1 + NADPH + H+ <=> 7,9,12-Octaketide intermediate 2 + NADP+ (R09262, EC 1.1.1.-). Catalysed by ketoreductase: CP981_11570, CP981_34485.
Step 4: 7,9,12-Octaketide intermediate 2 <=> 7,9,12-Octaketide intermediate 3. 7,9,12-Octaketide intermediate 2 <=> 7,9,12-Octaketide intermediate 3 + 2 H2O (R09265, EC 4.2.1.-). Catalysed by aromatase: CP981_11560.
Step 5: 7,9,12-Octaketide intermediate 3 <=> Octaketide bicyclic intermediate. 7,9,12-Octaketide intermediate 3 <=> Octaketide bicyclic intermediate + H2O (R09305, EC 4.-.-.-). Catalysed by cyclase: CP981_08290.
Step 6: From the substrate of step 1: Malonamoyl-[acyl-carrier protein] + Malonyl-CoA <=> 18-Carbamoyl-3,5,7,9,11,13,15,17-octaoxooctadecanoyl-[acp]. Malonamoyl-[acyl-carrier protein] + 8 Malonyl-CoA <=> 18-Carbamoyl-3,5,7,9,11,13,15,17-octaoxooctadecanoyl-[acp] + 8 CO2 + 8 CoA (R11516, EC 2.3.1.260). Catalysed by minimal PKS ketosynthase (KS/KS alpha): CP981_11520, CP981_34530; minimal PKS chain-length factor (CLF/KS beta): CP981_11515, CP981_34525; minimal PKS acyl carrier protein: CP981_11510, CP981_34520.
Step 7: 18-Carbamoyl-3,5,7,9,11,13,15,17-octaoxooctadecanoyl-[acp] <=> C-9 Reduced nonaketamide. 18-Carbamoyl-3,5,7,9,11,13,15,17-octaoxooctadecanoyl-[acp] + NADPH + H+ <=> C-9 Reduced nonaketamide + NADP+ (R06642, EC 1.1.1.-). Catalysed by ketoreductase: CP981_11570, CP981_34485.
Step 8: C-9 Reduced nonaketamide <=> Nonaketamide monocyclic intermediate. Reaction R09187.
Step 9: Nonaketamide monocyclic intermediate <=> Nonaketamide tricyclic intermediate (R09188). Catalysed by cyclase: CP981_34465.
Step 10: From the substrate of step 6: Malonyl-CoA <=> 3,5,7,9,11,13,15,17,19-Nonaoxo-eicosanoyl-[acp]. 10 Malonyl-CoA + Acyl-carrier protein <=> 3,5,7,9,11,13,15,17,19-Nonaoxo-eicosanoyl-[acp] + 10 CO2 + 10 CoA (R06643, EC 2.3.1.235, 2.3.1.-). Catalysed by minimal PKS ketosynthase (KS/KS alpha): CP981_11520, CP981_34530; minimal PKS chain-length factor (CLF/KS beta): CP981_11515, CP981_34525; minimal PKS acyl carrier protein: CP981_11510, CP981_34520.
Step 11: 3,5,7,9,11,13,15,17,19-Nonaoxo-eicosanoyl-[acp] => 7,9,12-Decaketide intermediate 1. Reaction R09260.
Step 12: 7,9,12-Decaketide intermediate 1 <=> 7,9,12-Decaketide intermediate 2. 7,9,12-Decaketide intermediate 1 + NADPH + H+ <=> 7,9,12-Decaketide intermediate 2 + NADP+ (R09263, EC 1.1.1.-). Catalysed by ketoreductase: CP981_11570, CP981_34485.
Step 13: 7,9,12-Decaketide intermediate 2 <=> 7,9,12-Decaketide intermediate 3. Reaction R09266.
Step 14: 7,9,12-Decaketide intermediate 3 <=> Deoxynogalonate (R09325). Catalysed by cyclase: CP981_34465.
Step 15: From the product of step 10: 3,5,7,9,11,13,15,17,19-Nonaoxo-eicosanoyl-[acp] <=> 7,12-Decaketide intermediate 1. Reaction R09268.
Step 16: 7,12-Decaketide intermediate 1 <=> Decaketide tricyclic intermediate (R09350). Catalysed by cyclase: CP981_34465.
Step 17: From the product of step 10: 3,5,7,9,11,13,15,17,19-Nonaoxo-eicosanoyl-[acp] <=> 9,14-Decaketide intermediate 1. Reaction R09269.

Reaction sequence 2
Step 1: Pyruvate <=> (S)-2-Acetolactate. (S)-2-Acetolactate + CO2 <=> 2 Pyruvate (R00226, EC 2.2.1.6). Catalysed by acetolactate synthase I/II/III large subunit: CP981_04305, CP981_14145, CP981_27415; acetolactate synthase I/III small subunit: ilvN (CP981_27420).
Step 2: (S)-2-Acetolactate <=> 3-Hydroxy-3-methyl-2-oxobutanoic acid (R05071, EC 1.1.1.86). Catalysed by ketol-acid reductoisomerase: ilvC (CP981_27425).
Step 3: 3-Hydroxy-3-methyl-2-oxobutanoic acid <=> (R)-2,3-Dihydroxy-3-methylbutanoate. (R)-2,3-Dihydroxy-3-methylbutanoate + NADP+ <=> 3-Hydroxy-3-methyl-2-oxobutanoic acid + NADPH + H+ (R04440, EC 1.1.1.86). Catalysed by ketol-acid reductoisomerase: ilvC.
Alternative to steps 2-3: (S)-2-Acetolactate => (R)-2,3-Dihydroxy-3-methylbutanoate. (R)-2,3-Dihydroxy-3-methylbutanoate + NADP+ <=> (S)-2-Acetolactate + NADPH + H+ (R04439, EC 1.1.1.86). Catalysed by ketol-acid reductoisomerase: ilvC.
Step 4: (R)-2,3-Dihydroxy-3-methylbutanoate <=> 3-Methyl-2-oxobutanoic acid. (R)-2,3-Dihydroxy-3-methylbutanoate <=> 3-Methyl-2-oxobutanoic acid + H2O (R04441, EC 4.2.1.9). Catalysed by dihydroxy-acid dehydratase: CP981_22310.
Step 5: 3-Methyl-2-oxobutanoic acid <=> L-Valine. L-Valine + 2-Oxoglutarate <=> 3-Methyl-2-oxobutanoic acid + L-Glutamate (R01214, EC 2.6.1.42). Catalysed by branched-chain amino acid aminotransferase: CP981_07380, CP981_27475.
Step 6: New starting compound: 2-Oxobutanoate <=> (S)-2-Aceto-2-hydroxybutanoate. Pyruvate + 2-Oxobutanoate <=> (S)-2-Aceto-2-hydroxybutanoate + CO2 (R08648, EC 2.2.1.6). Catalysed by acetolactate synthase I/II/III large subunit: CP981_04305, CP981_14145, CP981_27415; acetolactate synthase I/III small subunit: ilvN.
Step 7: (S)-2-Aceto-2-hydroxybutanoate <=> (R)-3-Hydroxy-3-methyl-2-oxopentanoate (R05069, EC 1.1.1.86). Catalysed by ketol-acid reductoisomerase: ilvC.
Step 8: (R)-3-Hydroxy-3-methyl-2-oxopentanoate <=> (R)-2,3-Dihydroxy-3-methylpentanoate. (R)-2,3-Dihydroxy-3-methylpentanoate + NADP+ <=> (R)-3-Hydroxy-3-methyl-2-oxopentanoate + NADPH + H+ (R05068, EC 1.1.1.86). Catalysed by ketol-acid reductoisomerase: ilvC.
Step 9: (R)-2,3-Dihydroxy-3-methylpentanoate <=> (S)-3-Methyl-2-oxopentanoic acid. (R)-2,3-Dihydroxy-3-methylpentanoate <=> (S)-3-Methyl-2-oxopentanoic acid + H2O (R05070, EC 4.2.1.9). Catalysed by dihydroxy-acid dehydratase: CP981_22310.
Step 10: (S)-3-Methyl-2-oxopentanoic acid <=> L-Isoleucine. L-Isoleucine + 2-Oxoglutarate <=> (S)-3-Methyl-2-oxopentanoic acid + L-Glutamate (R02199, EC 2.6.1.42). Catalysed by branched-chain amino acid aminotransferase: CP981_07380, CP981_27475.

Reaction sequence 3
Step 1: 5-Phospho-alpha-D-ribose 1-diphosphate <=> 1-(5-Phospho-D-ribosyl)-ATP. 1-(5-Phospho-D-ribosyl)-ATP + Diphosphate <=> ATP + 5-Phospho-alpha-D-ribose 1-diphosphate (R01071, EC 2.4.2.17). Catalysed by ATP phosphoribosyltransferase: CP981_06855.
Step 2: 1-(5-Phospho-D-ribosyl)-ATP <=> Phosphoribosyl-AMP. 1-(5-Phospho-D-ribosyl)-ATP + H2O <=> Phosphoribosyl-AMP + Diphosphate (R04035, EC 3.6.1.31). Catalysed by phosphoribosyl-ATP pyrophosphohydrolase: CP981_06860.
Step 3: Phosphoribosyl-AMP <=> 5-(5-Phospho-D-ribosylaminoformimino)-1-(5-phosphoribosyl)-imidazole-4-carboxamide. Phosphoribosyl-AMP + H2O <=> 5-(5-Phospho-D-ribosylaminoformimino)-1-(5-phosphoribosyl)-imidazole-4-carboxamide (R04037, EC 3.5.4.19). Catalysed by phosphoribosyl-AMP cyclohydrolase: hisI (CP981_10105).
Step 4: 5-(5-Phospho-D-ribosylaminoformimino)-1-(5-phosphoribosyl)-imidazole-4-carboxamide <=> N-(5'-Phospho-D-1'-ribulosylformimino)-5-amino-1-(5''-phospho-D-ribosyl)-4-imidazolecarboxamide (R04640, EC 5.3.1.16). Catalysed by phosphoribosyl isomerase A: priA (CP981_10160).
Step 5: N-(5'-Phospho-D-1'-ribulosylformimino)-5-amino-1-(5''-phospho-D-ribosyl)-4-imidazolecarboxamide <=> D-erythro-1-(Imidazol-4-yl)glycerol 3-phosphate. N-(5'-Phospho-D-1'-ribulosylformimino)-5-amino-1-(5''-phospho-D-ribosyl)-4-imidazolecarboxamide + L-Glutamine <=> D-erythro-1-(Imidazol-4-yl)glycerol 3-phosphate + 1-(5'-Phosphoribosyl)-5-amino-4-imidazolecarboxamide + L-Glutamate (R04558, EC 4.3.2.10). Catalysed by imidazole glycerol-phosphate synthase subunit HisF: hisF (CP981_10150); imidazole glycerol-phosphate synthase subunit HisH: hisH (CP981_10165).
Step 6: D-erythro-1-(Imidazol-4-yl)glycerol 3-phosphate <=> 3-(Imidazol-4-yl)-2-oxopropyl phosphate. D-erythro-1-(Imidazol-4-yl)glycerol 3-phosphate <=> 3-(Imidazol-4-yl)-2-oxopropyl phosphate + H2O (R03457, EC 4.2.1.19). Catalysed by imidazoleglycerol-phosphate dehydratase: hisB (CP981_10170).
Step 7: 3-(Imidazol-4-yl)-2-oxopropyl phosphate <=> L-Histidinol phosphate. L-Histidinol phosphate + 2-Oxoglutarate <=> 3-(Imidazol-4-yl)-2-oxopropyl phosphate + L-Glutamate (R03243, EC 2.6.1.9). Catalysed by histidinol-phosphate aminotransferase: CP981_09330, CP981_10175, hisC (CP981_19970).
Step 8: L-Histidinol phosphate <=> L-Histidinol. L-Histidinol phosphate + H2O <=> L-Histidinol + Orthophosphate (R03013, EC 3.1.3.15). Catalysed by histidinol-phosphatase: hisN (CP981_25895).
Step 9: L-Histidinol <=> L-Histidinal. L-Histidinol + NAD+ <=> L-Histidinal + NADH + H+ (R03012, EC 1.1.1.23). Catalysed by histidinol dehydrogenase: hisD (CP981_10180).
Step 10: L-Histidinal <=> L-Histidine. L-Histidinal + H2O + NAD+ <=> L-Histidine + NADH + H+ (R01163, EC 1.1.1.23). Catalysed by histidinol dehydrogenase: hisD.

Reaction sequence 4
Step 1: D-Glyceraldehyde 3-phosphate + Pyruvate <=> 1-Deoxy-D-xylulose 5-phosphate. Pyruvate + D-Glyceraldehyde 3-phosphate <=> 1-Deoxy-D-xylulose 5-phosphate + CO2 (R05636, EC 2.2.1.7). Catalysed by 1-deoxy-D-xylulose-5-phosphate synthase: dxs (CP981_29605).
Step 2: 1-Deoxy-D-xylulose 5-phosphate <=> 2-C-Methyl-D-erythritol 4-phosphate. 2-C-Methyl-D-erythritol 4-phosphate + NADP+ <=> 1-Deoxy-D-xylulose 5-phosphate + NADPH + H+ (R05688, EC 1.1.1.267). Catalysed by 1-deoxy-D-xylulose-5-phosphate reductoisomerase: CP981_28130.
Step 3: 2-C-Methyl-D-erythritol 4-phosphate <=> 4-(Cytidine 5'-diphospho)-2-C-methyl-D-erythritol. 2-C-Methyl-D-erythritol 4-phosphate + CTP <=> 4-(Cytidine 5'-diphospho)-2-C-methyl-D-erythritol + Diphosphate (R05633, EC 2.7.7.60). Catalysed by 2-C-methyl-D-erythritol 4-phosphate cytidylyltransferase: CP981_22910.
Step 4: 4-(Cytidine 5'-diphospho)-2-C-methyl-D-erythritol <=> 2-Phospho-4-(cytidine 5'-diphospho)-2-C-methyl-D-erythritol. 4-(Cytidine 5'-diphospho)-2-C-methyl-D-erythritol + ATP <=> 2-Phospho-4-(cytidine 5'-diphospho)-2-C-methyl-D-erythritol + ADP (R05634, EC 2.7.1.148). Catalysed by 4-diphosphocytidyl-2-C-methyl-D-erythritol kinase: CP981_16040.
Step 5: 2-Phospho-4-(cytidine 5'-diphospho)-2-C-methyl-D-erythritol <=> 2-C-Methyl-D-erythritol 2,4-cyclodiphosphate. 2-Phospho-4-(cytidine 5'-diphospho)-2-C-methyl-D-erythritol <=> 2-C-Methyl-D-erythritol 2,4-cyclodiphosphate + CMP (R05637, EC 4.6.1.12). Catalysed by 2-C-methyl-D-erythritol 2,4-cyclodiphosphate synthase: CP981_22915.
Step 6: 2-C-Methyl-D-erythritol 2,4-cyclodiphosphate <=> 1-Hydroxy-2-methyl-2-butenyl 4-diphosphate. 2-C-Methyl-D-erythritol 2,4-cyclodiphosphate + 2 Reduced ferredoxin <=> 1-Hydroxy-2-methyl-2-butenyl 4-diphosphate + H2O + 2 Oxidized ferredoxin (R08689, EC 1.17.7.1). Catalysed by (E)-4-hydroxy-3-methylbut-2-enyl-diphosphate synthase: CP981_28140. Alternatively: 1-Hydroxy-2-methyl-2-butenyl 4-diphosphate + H2O + Oxidized flavodoxin <=> 2-C-Methyl-D-erythritol 2,4-cyclodiphosphate + Reduced flavodoxin (R10859, EC 1.17.7.3). Catalysed by (E)-4-hydroxy-3-methylbut-2-enyl-diphosphate synthase: CP981_28140.
Step 7: 1-Hydroxy-2-methyl-2-butenyl 4-diphosphate <=> Isopentenyl diphosphate. 1-Hydroxy-2-methyl-2-butenyl 4-diphosphate + 2 Reduced ferredoxin + 2 H+ <=> Isopentenyl diphosphate + 2 Oxidized ferredoxin + H2O (R05884, EC 1.17.7.4). Catalysed by 4-hydroxy-3-methylbut-2-en-1-yl diphosphate reductase: CP981_25170.
Step 8: Isopentenyl diphosphate <=> Dimethylallyl diphosphate (R01123, EC 5.3.3.2). Catalysed by isopentenyl-diphosphate Delta-isomerase: CP981_32385.

Reaction sequence 5
Step 1: Pretetramid <=> 6-Methylpretetramide. S-Adenosyl-L-methionine + Pretetramid <=> S-Adenosyl-L-homocysteine + 6-Methylpretetramide (R09189, EC 2.1.1.-). Catalysed by C-methyltransferase: CP981_04075, CP981_34505.
Step 2: 6-Methylpretetramide <=> 4-Hydroxy-6-methylpretetramide. 6-Methylpretetramide + NADPH + Oxygen + H+ <=> 4-Hydroxy-6-methylpretetramide + NADP+ + H2O (R05463, EC 1.14.13.232). Catalysed by 6-methylpretetramide 4-monooxygenase: CP981_34510.
Step 3: 4-Hydroxy-6-methylpretetramide <=> 4-Keto-anhydrotetracycline. 4-Hydroxy-6-methylpretetramide + NADPH + Oxygen + H+ <=> 4-Keto-anhydrotetracycline + NADP+ + H2O (R05462, EC 1.14.13.233). Catalysed by 6-methylpretetramide 4-monooxygenase / 4-hydroxy-6-methylpretetramide 12a-monooxygenase: CP981_34475.
Alternative to steps 2-3: 6-Methylpretetramide => 4-Keto-anhydrotetracycline. 6-Methylpretetramide + 2 NADPH + 2 H+ + 2 Oxygen <=> 4-Keto-anhydrotetracycline + 2 NADP+ + 2 H2O (R09190, EC 1.14.13.232, 1.14.13.233). Catalysed by 6-methylpretetramide 4-monooxygenase / 4-hydroxy-6-methylpretetramide 12a-monooxygenase: CP981_34475.
Step 4: 4-Keto-anhydrotetracycline <=> 4-Amino-anhydrotetracycline (R09197). Catalysed by aminotransferase: dapC (CP981_34455).
Step 5: 4-Amino-anhydrotetracycline <=> Anhydrotetracycline. 4-Amino-anhydrotetracycline + 2 S-Adenosyl-L-methionine <=> Anhydrotetracycline + 2 S-Adenosyl-L-homocysteine (R09191, EC 2.1.1.335). Catalysed by 4-amino-anhydrotetracycline N4-methyltransferase: CP981_34440.
Step 6: Anhydrotetracycline <=> 5a,11a-Dehydrotetracycline. Anhydrotetracycline + Oxygen + NADPH + H+ <=> 5a,11a-Dehydrotetracycline + NADP+ + H2O (R04060, EC 1.14.13.38). Catalysed by anhydrotetracycline 6-monooxygenase / 5a,11a-dehydrotetracycline 5-monooxygenase: CP981_34445.
Step 7: 5a,11a-Dehydrotetracycline <=> Tetracycline. Tetracycline + Coenzyme F420 <=> 5a,11a-Dehydrotetracycline + Reduced coenzyme F420 (R05459, EC 1.3.98.4). Catalysed by 5a,11a-dehydrotetracycline reductase: CP981_34450.
Step 8: From the product of step 6: 5a,11a-Dehydrotetracycline <=> 5a,11a-Dehydrooxytetracycline. 5a,11a-Dehydrotetracycline + NADPH + H+ + Oxygen <=> 5a,11a-Dehydrooxytetracycline + NADP+ + H2O (R09198, EC 1.14.13.234). Catalysed by anhydrotetracycline 6-monooxygenase / 5a,11a-dehydrotetracycline 5-monooxygenase: CP981_34445.
Step 9: 5a,11a-Dehydrooxytetracycline <=> Oxytetracycline. Oxytetracycline + Coenzyme F420 <=> 5a,11a-Dehydrooxytetracycline + Reduced coenzyme F420 (R09192, EC 1.3.98.4). Catalysed by 5a,11a-dehydrotetracycline reductase: CP981_34450.

Reaction sequence 6
Step 1: L-Glutamyl-tRNA(Glu) <=> (S)-4-Amino-5-oxopentanoate. L-Glutamyl-tRNA(Glu) + NADPH + H+ <=> (S)-4-Amino-5-oxopentanoate + tRNA(Glu) + NADP+ (R04109, EC 1.2.1.70). Catalysed by glutamyl-tRNA reductase: CP981_18135.
Step 2: (S)-4-Amino-5-oxopentanoate <=> 5-Aminolevulinate. 5-Aminolevulinate <=> (S)-4-Amino-5-oxopentanoate (R02272, EC 5.4.3.8). Catalysed by glutamate-1-semialdehyde 2,1-aminomutase: hemL (CP981_18010).
Step 3: 5-Aminolevulinate <=> Porphobilinogen. 2 5-Aminolevulinate <=> Porphobilinogen + 2 H2O (R00036, EC 4.2.1.24). Catalysed by porphobilinogen synthase: hemB (CP981_18120).
Step 4: Porphobilinogen <=> Hydroxymethylbilane. 4 Porphobilinogen + H2O <=> Hydroxymethylbilane + 4 Ammonia (R00084, EC 2.5.1.61). Catalysed by hydroxymethylbilane synthase: hemC (CP981_01000), CP981_18130.
Step 5: Hydroxymethylbilane <=> Uroporphyrinogen III. Hydroxymethylbilane <=> Uroporphyrinogen III + H2O (R03165, EC 4.2.1.75). Catalysed by uroporphyrinogen-III synthase: CP981_15020; uroporphyrinogen III methyltransferase / synthase: CP981_18125.
Step 6: Uroporphyrinogen III <=> Precorrin 2. 2 S-Adenosyl-L-methionine + Uroporphyrinogen III <=> 2 S-Adenosyl-L-homocysteine + Precorrin 2 (R03194, EC 2.1.1.107). Catalysed by uroporphyrin-III C-methyltransferase / precorrin-2 dehydrogenase / sirohydrochlorin ferrochelatase: cobA (CP981_07440); uroporphyrinogen III methyltransferase / synthase: CP981_18125.
Step 7: Precorrin 2 <=> Sirohydrochlorin. Precorrin 2 + NAD+ <=> Sirohydrochlorin + NADH + H+ (R03947, EC 1.3.1.76). Catalysed by uroporphyrin-III C-methyltransferase / precorrin-2 dehydrogenase / sirohydrochlorin ferrochelatase: cobA.
Step 8: Sirohydrochlorin <=> Siroheme. Siroheme + 2 H+ <=> Fe2+ + Sirohydrochlorin (R02864, EC 4.99.1.4). Catalysed by uroporphyrin-III C-methyltransferase / precorrin-2 dehydrogenase / sirohydrochlorin ferrochelatase: cobA.

Reaction sequence 7
Step 1: L-Aspartate <=> 4-Phospho-L-aspartate. ATP + L-Aspartate <=> ADP + 4-Phospho-L-aspartate (R00480, EC 2.7.2.4). Catalysed by aspartate kinase: CP981_21080.
Step 2: 4-Phospho-L-aspartate <=> L-Aspartate 4-semialdehyde. L-Aspartate 4-semialdehyde + Orthophosphate + NADP+ <=> 4-Phospho-L-aspartate + NADPH + H+ (R02291, EC 1.2.1.11). Catalysed by aspartate-semialdehyde dehydrogenase: CP981_13530, CP981_21085.
Step 3: L-Aspartate 4-semialdehyde <=> L-Homoserine. L-Homoserine + NAD+ <=> L-Aspartate 4-semialdehyde + NADH + H+ (R01773, EC 1.1.1.3). Catalysed by homoserine dehydrogenase: CP981_26550. Alternatively: L-Homoserine + NADP+ <=> L-Aspartate 4-semialdehyde + NADPH + H+ (R01775, EC 1.1.1.3). Catalysed by homoserine dehydrogenase: CP981_26550.
Step 4: L-Homoserine <=> O-Phospho-L-homoserine. ATP + L-Homoserine <=> ADP + O-Phospho-L-homoserine (R01771, EC 2.7.1.39). Catalysed by homoserine kinase: CP981_26560.
Step 5: O-Phospho-L-homoserine <=> L-Threonine. O-Phospho-L-homoserine + H2O <=> L-Threonine + Orthophosphate (R01466, EC 4.2.3.1). Catalysed by threonine synthase: CP981_23130, CP981_26555.

Reaction sequence 8 (genes listed for only part of it)
Step 1: Geranylgeranyl diphosphate <=> Prephytoene diphosphate. 2 Geranylgeranyl diphosphate <=> Diphosphate + Prephytoene diphosphate (R02065, EC 2.5.1.32). Catalysed by 15-cis-phytoene synthase: CP981_03740, hpnD (CP981_32430), CP981_36285.
Step 2: Prephytoene diphosphate <=> 15-cis-Phytoene. Prephytoene diphosphate <=> Diphosphate + 15-cis-Phytoene (R04218, EC 2.5.1.32). Catalysed by 15-cis-phytoene synthase: CP981_03740, hpnD, CP981_36285.
Step 3: 15-cis-Phytoene <=> 15,9'-dicis-Phytofluene. Reaction R09653.
Step 4: 15,9'-dicis-Phytofluene <=> 9,15,9'-tricis-zeta-Carotene. Reaction R09654.
Step 5: 9,15,9'-tricis-zeta-Carotene <=> 9,9'-dicis-zeta-Carotene. Reaction R09655.
Step 6: 9,9'-dicis-zeta-Carotene <=> 7,9,9'-tricis-Neurosporene. Reaction R09656.
Step 7: 7,9,9'-tricis-Neurosporene <=> 7,9,7',9'-tetracis-Lycopene. Reaction R09658.
Step 8: 7,9,7',9'-tetracis-Lycopene <=> Lycopene. Reaction R07512.
Step 9: From the product of step 2: 15-cis-Phytoene <=> all-trans-Phytofluene. 15-cis-Phytoene + Acceptor <=> all-trans-Phytofluene + Reduced acceptor (R09692, EC 1.3.99.28, 1.3.99.29, 1.3.99.31). Catalysed by phytoene desaturase: crtI (CP981_36280).
Step 10: all-trans-Phytofluene <=> all-trans-zeta-Carotene. all-trans-Phytofluene + Acceptor <=> all-trans-zeta-Carotene + Reduced acceptor (R04787, EC 1.3.99.28, 1.3.99.29, 1.3.99.31). Catalysed by phytoene desaturase: crtI.
Step 11: all-trans-zeta-Carotene <=> all-trans-Neurosporene. all-trans-zeta-Carotene + Reduced acceptor + Oxygen <=> all-trans-Neurosporene + 2 H2O + Acceptor (R04798, EC 1.3.99.26, 1.3.99.28, 1.3.99.31). Catalysed by phytoene desaturase: crtI.
Step 12: all-trans-Neurosporene <=> Lycopene. all-trans-Neurosporene + Reduced acceptor + Oxygen <=> Lycopene + Acceptor + 2 H2O (R04800, EC 1.3.99.26, 1.3.99.31). Catalysed by phytoene desaturase: crtI.

Reaction sequence 9
Step 1: Ammonia <=> L-Glutamine. ATP + L-Glutamate + Ammonia <=> ADP + Orthophosphate + L-Glutamine (R00253, EC 6.3.1.2). Catalysed by glutamine synthetase: CP981_07795, glnA (CP981_10875), CP981_10935, glnA (CP981_11265), CP981_30755, CP981_32660.
Step 2: L-Glutamine <=> Carbamoyl phosphate. 2 ATP + L-Glutamine + HCO3- + H2O <=> 2 ADP + Orthophosphate + L-Glutamate + Carbamoyl phosphate (R00575, EC 6.3.5.5). Catalysed by carbamoyl-phosphate synthase large subunit: CP981_07055; carbamoyl-phosphate synthase small subunit: CP981_07060.
Step 3: Carbamoyl phosphate <=> L-Citrulline. Carbamoyl phosphate + L-Ornithine <=> Orthophosphate + L-Citrulline (R01398, EC 2.1.3.3). Catalysed by ornithine carbamoyltransferase: argF (CP981_29440).
Step 4: L-Citrulline <=> N-(L-Arginino)succinate. ATP + L-Citrulline + L-Aspartate <=> AMP + Diphosphate + N-(L-Arginino)succinate (R01954, EC 6.3.4.5). Catalysed by argininosuccinate synthase: CP981_07525.
Step 5: N-(L-Arginino)succinate <=> L-Arginine. N-(L-Arginino)succinate <=> Fumarate + L-Arginine (R01086, EC 4.3.2.1). Catalysed by argininosuccinate lyase: argH (CP981_07520).
Step 6: L-Arginine <=> CO2 + Ammonia. L-Arginine + 2 H2O <=> L-Ornithine + CO2 + 2 Ammonia (R13308, EC 3.5.3.27). Catalysed by arginine dihydrolase: CP981_11435, CP981_20840.

Reaction sequence 10
Step 1: 3-Methyl-2-oxobutanoic acid + Acetyl-CoA <=> alpha-Isopropylmalate. alpha-Isopropylmalate + CoA <=> Acetyl-CoA + 3-Methyl-2-oxobutanoic acid + H2O (R01213, EC 2.3.3.13). Catalysed by 2-isopropylmalate synthase: leuA (CP981_12990), CP981_27520, CP981_35615.
Step 2: alpha-Isopropylmalate <=> (2R,3S)-3-Isopropylmalate. alpha-Isopropylmalate <=> 2-Isopropylmaleate + H2O (R03968, EC 4.2.1.33). Catalysed by 3-isopropylmalate/(R)-2-methylmalate dehydratase large subunit: CP981_02315, leuC (CP981_27645); 3-isopropylmalate/(R)-2-methylmalate dehydratase small subunit: CP981_02300, leuD (CP981_27650). Then: (2R,3S)-3-Isopropylmalate <=> 2-Isopropylmaleate + H2O (R04001, EC 4.2.1.33). Catalysed by 3-isopropylmalate/(R)-2-methylmalate dehydratase large subunit: CP981_02315, leuC; 3-isopropylmalate/(R)-2-methylmalate dehydratase small subunit: CP981_02300, leuD.
Step 3: (2R,3S)-3-Isopropylmalate => 4-Methyl-2-oxopentanoate. (2R,3S)-3-Isopropylmalate + NAD+ <=> (2S)-2-Isopropyl-3-oxosuccinate + NADH + H+ (R04426, EC 1.1.1.85). Catalysed by 3-isopropylmalate dehydrogenase: CP981_27470. Then: 4-Methyl-2-oxopentanoate + CO2 <=> (2S)-2-Isopropyl-3-oxosuccinate (R01652). Non-enzymatic.

Reaction sequence 11
Step 1: Dimethylallyl diphosphate + Isopentenyl diphosphate <=> Geranyl diphosphate. Dimethylallyl diphosphate + Isopentenyl diphosphate <=> Diphosphate + Geranyl diphosphate (R01658, EC 2.5.1.1). Catalysed by geranylgeranyl diphosphate synthase, type I: CP981_29365, CP981_32440, CP981_36275.
Step 2: Geranyl diphosphate + Isopentenyl diphosphate <=> trans,trans-Farnesyl diphosphate. Geranyl diphosphate + Isopentenyl diphosphate <=> Diphosphate + trans,trans-Farnesyl diphosphate (R02003, EC 2.5.1.10). Catalysed by geranylgeranyl diphosphate synthase, type I: CP981_29365, CP981_32440, CP981_36275.
Step 3: trans,trans-Farnesyl diphosphate + Isopentenyl diphosphate <=> Geranylgeranyl diphosphate. trans,trans-Farnesyl diphosphate + Isopentenyl diphosphate <=> Diphosphate + Geranylgeranyl diphosphate (R02061, EC 2.5.1.29). Catalysed by geranylgeranyl diphosphate synthase, type I: CP981_29365, CP981_32440, CP981_36275.

Reaction sequence 12 (genes listed for only part of it)
Step 1: L-Glutamate <=> L-Glutamyl-tRNA(Glu). tRNA(Glu) + L-Glutamate + ATP <=> L-Glutamyl-tRNA(Glu) + Diphosphate + AMP (R05578, EC 6.1.1.17). Catalysed by glutamyl-tRNA synthetase: CP981_27600.
Step 2: L-Glutamyl-tRNA(Glu) <=> (S)-4-Amino-5-oxopentanoate. Reaction R04109 (CP981_18135), as in step 1 of reaction sequence 6.
Step 3: (S)-4-Amino-5-oxopentanoate <=> 5-Aminolevulinate. Reaction R02272 (hemL), as in step 2 of reaction sequence 6.
Step 4: 5-Aminolevulinate <=> Porphobilinogen. Reaction R00036 (hemB), as in step 3 of reaction sequence 6.
Step 5: Porphobilinogen <=> Hydroxymethylbilane. Reaction R00084 (hemC, CP981_18130), as in step 4 of reaction sequence 6.
Step 6: Hydroxymethylbilane <=> Uroporphyrinogen III. Reaction R03165 (CP981_15020, CP981_18125), as in step 5 of reaction sequence 6.
Step 7: Uroporphyrinogen III <=> Coproporphyrinogen III. Uroporphyrinogen III <=> Coproporphyrinogen III + 4 CO2 (R03197, EC 4.1.1.37). Catalysed by uroporphyrinogen decarboxylase: hemE (CP981_29660).
Step 8: Coproporphyrinogen III <=> Protoporphyrinogen IX. Reaction R03220 or R06895.
Step 9: Protoporphyrinogen IX <=> Protoporphyrin. Protoporphyrinogen IX + 3 Oxygen <=> Protoporphyrin + 3 Hydrogen peroxide (R03222, EC 1.3.3.4). Catalysed by protoporphyrinogen/coproporphyrinogen III oxidase: hemG (CP981_29680).
Step 10: Protoporphyrin <=> Heme. Protoporphyrin + Fe2+ <=> Heme + 2 H+ (R00310, EC 4.98.1.1). Catalysed by protoporphyrin/coproporphyrin ferrochelatase: CP981_28925.

Reaction sequence 13 (genes listed for only part of it)
Step 1: GTP <=> 2,5-Diamino-6-(5-phospho-D-ribosylamino)pyrimidin-4(3H)-one. GTP + 4 H2O <=> Formate + 2,5-Diamino-6-(5-phospho-D-ribosylamino)pyrimidin-4(3H)-one + 2 Orthophosphate (R00425, EC 3.5.4.25). Catalysed by GTP cyclohydrolase II: ribA (CP981_03995), ribA (CP981_36405); 3,4-dihydroxy 2-butanone 4-phosphate synthase / GTP cyclohydrolase II: ribA (CP981_03995), CP981_06870.
Step 2: 2,5-Diamino-6-(5-phospho-D-ribosylamino)pyrimidin-4(3H)-one <=> 5-Amino-6-(5'-phosphoribosylamino)uracil. 2,5-Diamino-6-(5-phospho-D-ribosylamino)pyrimidin-4(3H)-one + H2O <=> 5-Amino-6-(5'-phosphoribosylamino)uracil + Ammonia (R03459, EC 3.5.4.26). Catalysed by diaminohydroxyphosphoribosylaminopyrimidine deaminase / 5-amino-6-(5-phosphoribosylamino)uracil reductase: CP981_04005, ribD (CP981_06885), ribD (CP981_36410).
Step 3: 5-Amino-6-(5'-phosphoribosylamino)uracil <=> 5-Amino-6-(5'-phospho-D-ribitylamino)uracil. 5-Amino-6-(5'-phospho-D-ribitylamino)uracil + NADP+ <=> 5-Amino-6-(5'-phosphoribosylamino)uracil + NADPH + H+ (R03458, EC 1.1.1.193). Catalysed by diaminohydroxyphosphoribosylaminopyrimidine deaminase / 5-amino-6-(5-phosphoribosylamino)uracil reductase: CP981_04005, ribD.
Step 4: 5-Amino-6-(5'-phospho-D-ribitylamino)uracil <=> 5-Amino-6-(1-D-ribitylamino)uracil. Reaction R07280.
Step 5: New starting compound: D-Ribulose 5-phosphate <=> L-3,4-Dihydroxybutan-2-one 4-phosphate. D-Ribulose 5-phosphate <=> L-3,4-Dihydroxybutan-2-one 4-phosphate + Formate (R07281, EC 4.1.99.12). Catalysed by 3,4-dihydroxy 2-butanone 4-phosphate synthase / GTP cyclohydrolase II: ribA, CP981_06870.
Step 6: 5-Amino-6-(1-D-ribitylamino)uracil + L-3,4-Dihydroxybutan-2-one 4-phosphate <=> 6,7-Dimethyl-8-(D-ribityl)lumazine. 5-Amino-6-(1-D-ribitylamino)uracil + L-3,4-Dihydroxybutan-2-one 4-phosphate <=> 6,7-Dimethyl-8-(D-ribityl)lumazine + 2 H2O + Orthophosphate (R04457, EC 2.5.1.78). Catalysed by 6,7-dimethyl-8-ribityllumazine synthase: CP981_06865.
Step 7: 6,7-Dimethyl-8-(D-ribityl)lumazine <=> Riboflavin. 2 6,7-Dimethyl-8-(D-ribityl)lumazine <=> Riboflavin + 5-Amino-6-(1-D-ribitylamino)uracil (R00066, EC 2.5.1.9). Catalysed by riboflavin synthase: CP981_06880.
Step 8: Riboflavin <=> FMN. ATP + Riboflavin <=> ADP + FMN (R00549, EC 2.7.1.26). Catalysed by riboflavin kinase / FMN adenylyltransferase: CP981_28215.
Step 9: FMN <=> FAD. ATP + FMN <=> Diphosphate + FAD (R00161, EC 2.7.7.2). Catalysed by riboflavin kinase / FMN adenylyltransferase: CP981_28215.

Reaction sequence 14 (genes listed for only part of it)
Step 1: L-Aspartate <=> 4-Phospho-L-aspartate. Reaction R00480 (CP981_21080), as in step 1 of reaction sequence 7.
Step 2: 4-Phospho-L-aspartate <=> L-Aspartate 4-semialdehyde. Reaction R02291 (CP981_13530, CP981_21085), as in step 2 of reaction sequence 7.
Step 3: L-Aspartate 4-semialdehyde <=> (2S,4S)-4-Hydroxy-2,3,4,5-tetrahydrodipicolinate. L-Aspartate 4-semialdehyde + Pyruvate <=> (2S,4S)-4-Hydroxy-2,3,4,5-tetrahydrodipicolinate + H2O (R10147, EC 4.3.3.7). Catalysed by 4-hydroxy-tetrahydrodipicolinate synthase: dapA (CP981_09465), CP981_11360, dapA (CP981_28370), CP981_36160.
Step 4: (2S,4S)-4-Hydroxy-2,3,4,5-tetrahydrodipicolinate <=> 2,3,4,5-Tetrahydrodipicolinate. 2,3,4,5-Tetrahydrodipicolinate + NAD+ + H2O <=> (2S,4S)-4-Hydroxy-2,3,4,5-tetrahydrodipicolinate + NADH + H+ (R04198, EC 1.17.1.8). Catalysed by 4-hydroxy-tetrahydrodipicolinate reductase: CP981_28345. Alternatively: 2,3,4,5-Tetrahydrodipicolinate + NADP+ + H2O <=> (2S,4S)-4-Hydroxy-2,3,4,5-tetrahydrodipicolinate + NADPH + H+ (R04199, EC 1.17.1.8). Catalysed by 4-hydroxy-tetrahydrodipicolinate reductase: CP981_28345.
Step 5: 2,3,4,5-Tetrahydrodipicolinate <=> LL-2,6-Diaminoheptanedioate. Reaction R07613.
Step 6: LL-2,6-Diaminoheptanedioate <=> meso-2,6-Diaminoheptanedioate (R02735, EC 5.1.1.7). Catalysed by diaminopimelate epimerase: CP981_28610.
Step 7: meso-2,6-Diaminoheptanedioate <=> L-Lysine. meso-2,6-Diaminoheptanedioate <=> L-Lysine + CO2 (R00451, EC 4.1.1.20). Catalysed by diaminopimelate decarboxylase: CP981_05325, CP981_15600, lysA (CP981_20075), lysA (CP981_26545).

Reaction sequence 15 (genes listed for only part of it)
Step 1: Phosphoenolpyruvate + D-Erythrose 4-phosphate <=> 2-Dehydro-3-deoxy-D-arabino-heptonate 7-phosphate. Phosphoenolpyruvate + D-Erythrose 4-phosphate + H2O <=> 2-Dehydro-3-deoxy-D-arabino-heptonate 7-phosphate + Orthophosphate (R01826, EC 2.5.1.54). Catalysed by 3-deoxy-7-phosphoheptulonate synthase: CP981_10500.
Step 2: 2-Dehydro-3-deoxy-D-arabino-heptonate 7-phosphate <=> 3-Dehydroquinate. 2-Dehydro-3-deoxy-D-arabino-heptonate 7-phosphate <=> 3-Dehydroquinate + Orthophosphate (R03083, EC 4.2.3.4). Catalysed by 3-dehydroquinate synthase: CP981_07115.
Step 3: 3-Dehydroquinate <=> 3-Dehydroshikimate. 3-Dehydroquinate <=> 3-Dehydroshikimate + H2O (R03084, EC 4.2.1.10). Catalysed by 3-dehydroquinate dehydratase II: aroQ (CP981_07110).
Step 4: 3-Dehydroshikimate <=> Shikimate. Reaction R02413.
Step 5: Shikimate <=> Shikimate 3-phosphate. ATP + Shikimate <=> ADP + Shikimate 3-phosphate (R02412, EC 2.7.1.71). Catalysed by shikimate kinase: CP981_07120.
Step 6: Shikimate 3-phosphate <=> 5-O-(1-Carboxyvinyl)-3-phosphoshikimate. Phosphoenolpyruvate + Shikimate 3-phosphate <=> Orthophosphate + 5-O-(1-Carboxyvinyl)-3-phosphoshikimate (R03460, EC 2.5.1.19). Catalysed by 3-phosphoshikimate 1-carboxyvinyltransferase: aroA (CP981_25915).
Step 7: 5-O-(1-Carboxyvinyl)-3-phosphoshikimate <=> Chorismate. 5-O-(1-Carboxyvinyl)-3-phosphoshikimate <=> Chorismate + Orthophosphate (R01714, EC 4.2.3.5). Catalysed by chorismate synthase: aroC (CP981_07125).

Reaction sequence 16
Step 1: Chorismate <=> Anthranilate. Chorismate + Ammonia <=> Anthranilate + Pyruvate + H2O (R00985, EC 4.1.3.27). Catalysed by anthranilate synthase component I: CP981_10100. Alternatively: Chorismate + L-Glutamine <=> Anthranilate + Pyruvate + L-Glutamate (R00986, EC 4.1.3.27). Catalysed by anthranilate synthase component I: CP981_10100.
Step 2: Anthranilate <=> N-(5-Phospho-D-ribosyl)anthranilate. N-(5-Phospho-D-ribosyl)anthranilate + Diphosphate <=> Anthranilate + 5-Phospho-alpha-D-ribose 1-diphosphate (R01073, EC 2.4.2.18). Catalysed by anthranilate phosphoribosyltransferase: trpD (CP981_10630).
Step 3: N-(5-Phospho-D-ribosyl)anthranilate <=> 1-(2-Carboxyphenylamino)-1-deoxy-D-ribulose 5-phosphate (R03509, EC 5.3.1.24). Catalysed by phosphoribosyl isomerase A: priA.
Step 4: 1-(2-Carboxyphenylamino)-1-deoxy-D-ribulose 5-phosphate <=> Indoleglycerol phosphate. 1-(2-Carboxyphenylamino)-1-deoxy-D-ribulose 5-phosphate <=> Indoleglycerol phosphate + CO2 + H2O (R03508, EC 4.1.1.48). Catalysed by indole-3-glycerol phosphate synthase: trpC (CP981_10080).
Step 5: Indoleglycerol phosphate <=> L-Tryptophan. L-Serine + Indoleglycerol phosphate <=> L-Tryptophan + D-Glyceraldehyde 3-phosphate + H2O (R02722, EC 4.2.1.20). Catalysed by tryptophan synthase alpha chain: CP981_10065; tryptophan synthase beta chain: trpB (CP981_10070).

Reaction sequence 17 (genes listed for only part of it)
Step 1: Acetyl-CoA + Oxaloacetate <=> Citrate. Citrate + CoA <=> Acetyl-CoA + H2O + Oxaloacetate (R00351, EC 2.3.3.1). Catalysed by citrate synthase: CP981_14075, CP981_23560, CP981_28825, CP981_28830.
Step 2: Citrate <=> cis-Aconitate. Citrate <=> cis-Aconitate + H2O (R01325, EC 4.2.1.3). Catalysed by aconitate hydratase: CP981_01310, acnA (CP981_29560).
Step 3: cis-Aconitate <=> Isocitrate. Isocitrate <=> cis-Aconitate + H2O (R01900, EC 4.2.1.3). Catalysed by aconitate hydratase: CP981_01310, acnA.
Step 4: Isocitrate <=> Glyoxylate. Reaction R00479.

The pathway described above: Biosynthesis of secondary metabolites - Streptomyces platensis
KEGG pathway spla01110
Class: Pathway map
